iPfu, Genome-scale metabolic model of Pyrococcus furiosus Strain DSM 3638 (zhanglab/GEM-iPfu): "Transport"
Organism: an organism or community that the file does not name
77 reactions and 132 genes.

1. Autoinducer-2 export (AI-2E)
   AI-2 [extracellular space] <=> AI-2 [cytosol]
   Genes: PF1585 and PF1106

2. Ferrous iron Transport (FeoB)
   H2O [cytosol] + GTP [cytosol] + Ferrous ion (2+) [extracellular space] => Phosphate [cytosol] + GDP [cytosol] + Ferrous ion (2+) [cytosol]
   Genes: PF1763 and PF0998 and PF0114 and PF0857 and PF1177 and PF1495

3. Maltose ABC transport system (MalABC)
   H2O [cytosol] + ATP [cytosol] + Maltose [extracellular space] => ADP [cytosol] + Phosphate [cytosol] + Maltose [cytosol]
   Genes: PF1741 and PF1740 and PF1739
   Evidence: PMID 11115105

4. Phosphate ABC transporter (PstABCS)
   H2O [cytosol] + ATP [cytosol] + Phosphate [extracellular space] => ADP [cytosol] + 2 Phosphate [cytosol]
   Genes: PF1003 and PF1006 and PF1007 and PF1008

5. ATP phosphohydrolase (tungstate-importing via ABC system) (R10531)
   H2O [cytosol] + ATP [cytosol] + Tungstenate [extracellular space] => ADP [cytosol] + Phosphate [cytosol] + Tungstenate [cytosol]
   Genes: PF1522 and PF1467 and PF0082 and PF0081 and PF0080

6. Chloride transport (TP_Cl)
   Chloride [extracellular space] <=> Chloride [cytosol]
   Note: "Gene association for former Chloride transporter clc was incorrect, this reaction was added to allow chloride import for trace metabolites"

7. Cystein transporter (TP_Cys)
   L-Cysteine (Cys-L) [cytosol] <=> L-Cysteine (Cys-L) [extracellular space]

8. Magnesium transport (TP_Mg)
   Magnesium [extracellular space] <=> Magnesium [cytosol]
   Note: "PF1157 is the MgtE type, and PF2036 is the CorA type, but the reaction formulation should be the same"

9. Pyruvate transporter (TP_Pyr)
   Pyruvate (Pyr) [cytosol] <=> Pyruvate (Pyr) [extracellular space]

10. sulfur transporter (unknown) (TP_sulfur)
   Sulfur [cytosol] <=> Sulfur [extracellular space]
   Evidence: PMID 26234734

11. Trehalose ABC transport system (TreABC)
   H2O [cytosol] + ATP [cytosol] + alpha,alpha-Trehalose [extracellular space] => ADP [cytosol] + Phosphate [cytosol] + alpha,alpha-Trehalose [cytosol]
   Genes: PF1741 and PF1740 and PF1739
   Evidence: PMID 11115105

12. Ampicillin and other drug transport via ABC system (ampABC)
   H2O [cytosol] + ATP [cytosol] + Ampicillin [extracellular space] => ADP [cytosol] + Phosphate [cytosol] + Ampicillin [cytosol]
   Genes: PF1655 and PF1654

13. Arthrofactin transport via ABC system (artABC)
   H2O [cytosol] + ATP [cytosol] + Arthrofactin [extracellular space] => ADP [cytosol] + Phosphate [cytosol] + Arthrofactin [cytosol]
   Genes: PF1238

14. Aspartate dipeptide transport system (aspdppABC)
   H2O [cytosol] + ATP [cytosol] + aspartate dipeptide [extracellular space] => ADP [cytosol] + Phosphate [cytosol] + aspartate dipeptide [cytosol]
   Genes: PF0194 and PF0193 and PF0192 and PF0191

15. Beta-glucoside transport via ABC system (betaABC)
   H2O [cytosol] + ATP [cytosol] + Liquiritin [extracellular space] => ADP [cytosol] + Phosphate [cytosol] + Liquiritin [cytosol]
   Genes: PF1211 and PF1210

16. Glycine betaine transport system (betaineABC)
   H2O [cytosol] + ATP [cytosol] + Glycine betaine [extracellular space] => ADP [cytosol] + Phosphate [cytosol] + Glycine betaine [cytosol]
   Genes: (PF1412 and PF1411) or (PF0194 and PF0193 and PF0192 and PF0191)

17. Calcium transport via MscS (caMscS)
   Calcium [cytosol] <=> Calcium [extracellular space]
   Genes: PF0816 and PF0412

18. Cellobiose transport via ABC system (CbtABCDF) (cellobioseABC)
   H2O [cytosol] + ATP [cytosol] + Cellobiose [extracellular space] => ADP [cytosol] + Phosphate [cytosol] + Cellobiose [cytosol]
   Genes: PF1213 and PF1212 and PF1211 and PF1210 and PF1209
   Evidence: PMID 11489849

19. Cellopentaose transport via ABC system (CbtABCDF) (cellopentaoseABC)
   H2O [cytosol] + ATP [cytosol] + Cellopentaose [extracellular space] => ADP [cytosol] + Phosphate [cytosol] + Cellopentaose [cytosol]
   Genes: PF1213 and PF1212 and PF1211 and PF1210 and PF1209
   Evidence: PMID 11489849

20. Cellotetraose transport via ABC system (CbtABCDF) (cellotetraoseABC)
   H2O [cytosol] + ATP [cytosol] + Cellotetraose [extracellular space] => ADP [cytosol] + Phosphate [cytosol] + Cellotetraose [cytosol]
   Genes: PF1213 and PF1212 and PF1211 and PF1210 and PF1209
   Evidence: PMID 11489849

21. Cellotriose transport via ABC system (CbtABCDF) (cellotrioseABC)
   H2O [cytosol] + ATP [cytosol] + Cellotriose [extracellular space] => ADP [cytosol] + Phosphate [cytosol] + Cellotriose [cytosol]
   Genes: PF1213 and PF1212 and PF1211 and PF1210 and PF1209
   Evidence: PMID 11489849

22. Chitin transporter via ABC subsystem (chiABC)
   H2O [cytosol] + ATP [cytosol] + Chitin(n=4) [extracellular space] <=> ADP [cytosol] + Phosphate [cytosol] + Chitin(n=4) [cytosol]
   Genes: (PF1213 or PF0361) and (PF1212 or PF0360) and PF0359 and PF0358 and PF0357
   Evidence: PMID 15136574

23. Cholesterol transport via ABC system (cholABC)
   H2O [cytosol] + ATP [cytosol] + Cholesterol [extracellular space] => ADP [cytosol] + Phosphate [cytosol] + Cholesterol [cytosol]
   Genes: PF0006 and PF0005

24. Ciprofloxacin export via MOP (cirpoMOP)
   Sodium [extracellular space] + Ciprofloxacin [cytosol] => Sodium [cytosol] + Ciprofloxacin [extracellular space]
   Genes: PF0783

25. Cobalt transport via ABC system (coABC)
   H2O [cytosol] + ATP [cytosol] + Cobalt ion [cytosol] => ADP [cytosol] + Phosphate [cytosol] + Cobalt ion [extracellular space]
   Genes: PF0529 and PF0528
   Note: "Co2+ can also be Ni2+"

26. Corrinoid protein transport via ABC system (corABC)
   H2O [cytosol] + ATP [cytosol] + Co(I) corrinoid protein [extracellular space] => ADP [cytosol] + Phosphate [cytosol] + Co(I) corrinoid protein [cytosol]
   Genes: PF1774

27. Copper transport via ABC system (cuABC)
   H2O [cytosol] + ATP [cytosol] + Copper [extracellular space] => ADP [cytosol] + Phosphate [cytosol] + Copper [cytosol]
   Genes: PF0279 and PF0278

28. Copper/Silver P-ATPase transport (cuagPATP)
   H2O [cytosol] + ATP [cytosol] + Copper [extracellular space] + Silver [cytosol] => ADP [cytosol] + Phosphate [cytosol] + Copper [cytosol] + Silver [extracellular space]
   Genes: PF0740

29. Multidrug transport via ABC - cycloheximide (cycloABC)
   H2O [cytosol] + ATP [cytosol] + Cycloheximide [extracellular space] => ADP [cytosol] + Phosphate [cytosol] + Cycloheximide [cytosol]
   Genes: PF1012 and PF1011
   Note: "substrate can be multiple other drugs"

30. Enterochelin transport via ABC system (entABC)
   H2O [cytosol] + ATP [cytosol] + Enterochelin [extracellular space] => ADP [cytosol] + Phosphate [cytosol] + Enterochelin [cytosol]
   Genes: PF0744

31. iron (III) transport via ABC system (fe3abc)
   H2O [cytosol] + ATP [cytosol] + Ferric ion, (Fe3+) [extracellular space] => ADP [cytosol] + Phosphate [cytosol] + Ferric ion, (Fe3+) [cytosol]
   Genes: PF0503 and PF0502 and PF0910 and PF0909

32. iron (III) dicitrate transport via ABC system (fedcabc)
   H2O [cytosol] + ATP [cytosol] + 2 Citrate [extracellular space] + Ferric ion, (Fe3+) [extracellular space] => ADP [cytosol] + Phosphate [cytosol] + 2 Citrate [cytosol] + Ferric ion, (Fe3+) [cytosol]
   Genes: PF0909 and PF0910 and PF0911

33. Gentiobiose transport via ABC system (CbtABCDF) (gentiobioseABC)
   H2O [cytosol] + ATP [cytosol] + Gentiobiose [extracellular space] => ADP [cytosol] + Phosphate [cytosol] + Gentiobiose [cytosol]
   Genes: PF1213 and PF1212 and PF1211 and PF1210 and PF1209
   Evidence: PMID 11489849

34. Glutathione transport via ABC system (gluABC)
   H2O [cytosol] + ATP [cytosol] + Glutathione [cytosol] => ADP [cytosol] + Phosphate [cytosol] + Glutathione [extracellular space]
   Genes: PF1410 and PF1409 and PF1408

35. Na+/glutamate symport (glut4)
   L-Glutamic acid (Glu-L) [extracellular space] + Sodium [extracellular space] => L-Glutamic acid (Glu-L) [cytosol] + Sodium [cytosol]
   Genes: PF1469

36. GTP transport via ABC system (gtpABC)
   H2O [cytosol] + GTP [extracellular space] => Phosphate [cytosol] + GDP [cytosol]
   Genes: PF1695 and PF1698 and PF1697
   Note: "can also be ATP, 2-Deoxyguanosine, ITP, or XTP"

37. ABC-2 transporter with Hopene (hopABC)
   H2O [cytosol] + ATP [cytosol] + Diploptene [extracellular space] => ADP [cytosol] + Phosphate [cytosol] + Diploptene [cytosol]
   Genes: PF0922

38. Laminaribiose transport via ABC system (CbtABCDF) (laminaribioseABC)
   H2O [cytosol] + ATP [cytosol] + Laminaribiose [extracellular space] => ADP [cytosol] + Phosphate [cytosol] + Laminaribiose [cytosol]
   Genes: PF1213 and PF1212 and PF1211 and PF1210 and PF1209
   Evidence: PMID 11489849

39. MAnnose transport via ABC system (manABC)
   H2O [cytosol] + ATP [cytosol] + D-Mannose [extracellular space] => ADP [cytosol] + Phosphate [cytosol] + D-Mannose [cytosol]
   Genes: PF1001 and PF1000

40. Methylthioadenosine transport via ABC system (metABC)
   H2O [cytosol] + ATP [cytosol] + 5-Methylthioadenosine [extracellular space] => ADP [cytosol] + Phosphate [cytosol] + 5-Methylthioadenosine [cytosol]
   Genes: PF0068

41. Methionine dipeptide transport system (metdppABC)
   H2O [cytosol] + ATP [cytosol] + methionine dipeptide [extracellular space] => ADP [cytosol] + Phosphate [cytosol] + methionine dipeptide [cytosol]
   Genes: PF0194 and PF0193 and PF0192 and PF0191

42. Manganese transport via ABC system (mnABC)
   H2O [cytosol] + ATP [cytosol] + Manganese (2+) [extracellular space] => ADP [cytosol] + Phosphate [cytosol] + Manganese (2+) [cytosol]
   Genes: PF0895 and PF0373 and PF1780 and PF1779

43. molybdate transport via ABC system (mobdabc)
   H2O [cytosol] + ATP [cytosol] + Molybdate [extracellular space] => ADP [cytosol] + Phosphate [cytosol] + Molybdate [cytosol]
   Genes: PF1970 and PF1933 and PF1519 and PF0116 and PF0082 and PF0081 and PF0080

44. Multidrug efflux transport with Moxifloxacin (moxMOP)
   Sodium [cytosol] + Moxifloxacin [extracellular space] => Sodium [extracellular space] + Moxifloxacin [cytosol]
   Genes: PF1354 and PF0782

45. Nickel uptake via ABC system (niABC)
   H2O [cytosol] + ATP [cytosol] + Nickel(2+) [extracellular space] => ADP [cytosol] + Phosphate [cytosol] + Nickel(2+) [cytosol]
   Genes: PF0531
   Note: "Ni2+ can also be Co2+"

46. Oleandomycin transport via ABC system (oleABC)
   H2O [cytosol] + ATP [cytosol] + Oleandomycin [extracellular space] => ADP [cytosol] + Phosphate [cytosol] + Oleandomycin [cytosol]
   Genes: PF0036

47. Polyamine ABC transporter (polya-t)
   H2O [cytosol] + ATP [cytosol] + Polyamine [extracellular space] => ADP [cytosol] + Phosphate [cytosol] + Polyamine [cytosol]
   Genes: PF0852 and PF1750 and PF1520

48. Proline dipeptide transport system (prodppABC)
   H2O [cytosol] + ATP [cytosol] + proline dipeptide [extracellular space] => ADP [cytosol] + Phosphate [cytosol] + proline dipeptide [cytosol]
   Genes: PF0194 and PF0193 and PF0192 and PF0191

49. Riboflavin transport (rft)
   Riboflavin [extracellular space] => Riboflavin [cytosol]
   Genes: PF0163

50. Sulfate tranporter via ABC subsystem (so4ABC)
   H2O [cytosol] + ATP [cytosol] + Sulfate [extracellular space] => ADP [cytosol] + Phosphate [cytosol] + Sulfate [cytosol]
   Genes: PF0082 and PF0081 and PF0080

51. Sophorose transport via ABC system (CbtABCDF) (sophoroseABC)
   H2O [cytosol] + ATP [cytosol] + Sophorose [extracellular space] => ADP [cytosol] + Phosphate [cytosol] + Sophorose [cytosol]
   Genes: PF1213 and PF1212 and PF1211 and PF1210 and PF1209
   Evidence: PMID 11489849

52. Sulfite transport via TDT (sulTDT)
   Sulfite [cytosol] => Sulfite [extracellular space]
   Genes: PF2061 and PF1888 and PF1887

53. Thiamin transport via ABC system (thiABC)
   H2O [cytosol] + ATP [cytosol] + Thiamine [extracellular space] => ADP [cytosol] + Phosphate [cytosol] + Thiamine [cytosol]
   Genes: PF1751 and PF1518

54. Tricarboxylate Transporter (triTTT)
   Pyrrolo-quinoline quinone (PQQ) [extracellular space] + Sodium [extracellular space] => Pyrrolo-quinoline quinone (PQQ) [cytosol] + Sodium [cytosol]
   Genes: PF0106

55. Inorganic phosphate transporter (PiT1)
   Phosphate [extracellular space] + Proton (H+) [extracellular space] => Phosphate [cytosol] + Proton (H+) [cytosol]
   Genes: PF1178 and PF1020

56. The K+ Transporter (Trk) Family (TrkHG)
   Proton (H+) [extracellular space] + potassium [extracellular space] <=> Proton (H+) [cytosol] + potassium [cytosol]
   Genes: PF0175 and PF1856

57. small neutral amino acid transporter, SnatA (Alanine) (ala-t)
   L-Alanine (Ala-L) [cytosol] + Proton (H+) [cytosol] <=> L-Alanine (Ala-L) [extracellular space] + Proton (H+) [extracellular space]
   Genes: PF0745
   Evidence: PMID 12761179

58. Alanine symporter via AGCS (alaAGCS)
   L-Alanine (Ala-L) [extracellular space] + Sodium [extracellular space] => L-Alanine (Ala-L) [cytosol] + Sodium [cytosol]
   Genes: PF0514
   Evidence: PMID 10926494

59. Auxin efflux carrier (auxAEC)
   Proton (H+) [extracellular space] + Acremoauxin A [cytosol] => Proton (H+) [cytosol] + Acremoauxin A [extracellular space]
   Genes: PF0449

60. Biotin uptake (btnt2i)
   Proton (H+) [extracellular space] + Biotin [extracellular space] <=> Proton (H+) [cytosol] + Biotin [cytosol]
   Genes: PF1677

61. Colistin transport via MFS (colMFS)
   Proton (H+) [extracellular space] + Colistin sodium methanesulfonate [extracellular space] <=> Proton (H+) [cytosol] + Colistin sodium methanesulfonate [cytosol]
   Genes: PF1350 and PF0981 and PF0826 and PF0698 and PF0697 and PF0606 and PF0443
   Note: "H+ can also be Na+"

62. Fructose transport via MFS (fruMFS)
   Proton (H+) [extracellular space] + D-Fructose [extracellular space] <=> Proton (H+) [cytosol] + D-Fructose [cytosol]
   Genes: PF1799
   Note: "H+ can also be Na+"

63. Galactose transport via DMT (galacDMT)
   Proton (H+) [extracellular space] + D-Galactose [extracellular space] <=> Proton (H+) [cytosol] + D-Galactose [cytosol]
   Genes: PF1775
   Note: "H+ can also be Na+"

64. Small neutral amino acid transporter, SnatA (Glycine) (gly-t)
   L-Glycine (Gly-L) [cytosol] + Proton (H+) [cytosol] <=> L-Glycine (Gly-L) [extracellular space] + Proton (H+) [extracellular space]
   Genes: PF0745
   Evidence: PMID 12761179

65. Choline uptake transporter (chol)
   Proton (H+) [extracellular space] + Choline [extracellular space] => Proton (H+) [cytosol] + Choline [cytosol]
   Genes: PF1144

66. Lactose transport via MFS (lacMFS)
   Proton (H+) [extracellular space] + Lactose [extracellular space] <=> Proton (H+) [cytosol] + Lactose [cytosol]
   Genes: PF0947 and PF0945
   Note: "H+ can also be Na+; lactose can also be glucose"

67. Sodium-proton transport via CPA3 (mrp)
   2 Proton (H+) [cytosol] + Sodium [extracellular space] <=> 2 Proton (H+) [extracellular space] + Sodium [cytosol]
   Genes: PF2032 or (PF1153 and PF1152 and PF1151 and PF1150 and PF1149 and PF1148 and PF1147)
   Evidence: PMID 34484150
   Note: "Na+ can be K+ or Li+. Revised to used two protons based on pmid:34484150"

68. Cytosine transport via NCS1 (cytoNCS)
   Proton (H+) [extracellular space] + Cytosine [extracellular space] => Proton (H+) [cytosol] + Cytosine [cytosol]
   Genes: PF1336

69. Multidrug efflux via Major Facilitator with Quinolone (quinoMFS)
   Proton (H+) [extracellular space] + Quinolin-2-ol [extracellular space] <=> Proton (H+) [cytosol] + Quinolin-2-ol [cytosol]
   Genes: PF0143 and PF0140
   Note: "H+ can also be Na+"

70. small neutral amino acid transporter, SnatA (Alanine) (ser-t)
   L-Serine (Ser-L) [cytosol] + Proton (H+) [cytosol] => L-Serine (Ser-L) [extracellular space] + Proton (H+) [extracellular space]
   Genes: PF0745
   Evidence: PMID 12761179

71. L-glutamate transport via proton symport (glut2r)
   L-Glutamic acid (Glu-L) [extracellular space] + Proton (H+) [extracellular space] => L-Glutamic acid (Glu-L) [cytosol] + Proton (H+) [cytosol]
   Genes: PF0520 or PF1469

72. small neutral amino acid transporter, SnatA (Alanine) (thr-t)
   Proton (H+) [cytosol] + L-Threonine (Thr-L) [cytosol] <=> Proton (H+) [extracellular space] + L-Threonine (Thr-L) [extracellular space]
   Genes: PF0745
   Evidence: PMID 12761179

73. Methylamine transport via DMT (metDMT)
   Proton (H+) [extracellular space] + Methylamine [extracellular space] => Proton (H+) [cytosol] + Methylamine [cytosol]
   Genes: PF2043 and PF1671 and PF1371 and PF0486 and PF0371

74. Sucrose transport via MFS (sucMFS)
   Proton (H+) [extracellular space] + Sucrose [extracellular space] => Proton (H+) [cytosol] + Sucrose [cytosol]
   Genes: PF2002
   Note: "H+ can also be Na+"

75. Tetracycline transport via RND (tetraRND)
   Proton (H+) [extracellular space] + Tetracycline [cytosol] => Proton (H+) [cytosol] + Tetracycline [extracellular space]
   Genes: PF0262

76. Uric acid transport via ABC system (uaABC)
   Proton (H+) [extracellular space] + Urate [extracellular space] => Proton (H+) [cytosol] + Urate [cytosol]
   Genes: PF1240

77. zinc transport out via antiport (zn2t4)
   Zinc [cytosol] + Proton (H+) [extracellular space] + potassium [extracellular space] => Zinc [extracellular space] + Proton (H+) [cytosol] + potassium [cytosol]
   Genes: PF0558